AGORA2 Eggerthella lenta DSM 2243: Thiamine metabolism
Organism: Eggerthella lenta DSM 2243
10 reactions and 19 genes.

reaction | equation | compartment | EC | gene rule | PMID
4-amino-5-hydroxymethyl-2-methylpyrimidine synthetase | 5-amino-1-(5-phospho-D-ribosyl)imidazole + H2O => 4-Amino-5-hydroxymethyl-2-methylpyrimidine + glycolaldehyde + 0.5 O2 + phosphate | cytosol | - | g.1738.peg.2863 | -
hydroxymethylpyrimidine kinase (ATP) | 4-Amino-5-hydroxymethyl-2-methylpyrimidine + ATP => 4-Amino-2-methyl-5-phosphomethylpyrimidine + ADP + H+ | cytosol | 2.7.1.49 | g.1738.peg.2669 | -
phosphomethylpyrimidine kinase | 4-Amino-2-methyl-5-phosphomethylpyrimidine + ATP => 2-Methyl-4-amino-5-hydroxymethylpyrimidine diphosphate + ADP | cytosol | 2.7.4.7 | 479437.5.2124_18.peg | -
thiamine-phosphate diphosphorylase | 2-Methyl-4-amino-5-hydroxymethylpyrimidine diphosphate + 4-Methyl-5-(2-phosphoethyl)-thiazole + H+ => Diphosphate + Thiamin monophosphate | cytosol | 2.5.1.3 | g.1738.peg.2881 or g.1738.peg.2076 | -
Thiamine-phosphate diphosphorylase | 2-Methyl-4-amino-5-hydroxymethylpyrimidine diphosphate + 4-Methyl-5-[2-(phosphonooxy)ethyl]-1,3-thiazole-2-carboxylate + 2 H+ <=> CO2 + Diphosphate + Thiamin monophosphate | cytosol | - | 479437.5.2125_5.peg | -
hydroxyethylthiazole kinase | 4-Methyl-5-(2-hydroxyethyl)-thiazole + ATP => 4-Methyl-5-(2-phosphoethyl)-thiazole + ADP + H+ | cytosol | 2.7.1.50 | g.1738.peg.2226 | -
tRNA uracil 4-sulfurtransferase | Adenylyl-[ThiS protein] + S-sulfanylcysteine-[IscS protein] + NADPH <=> AMP + HS-[IscS protein] + NADP+ + Thiocarboxy-[ThiS protein] | cytosol | - | 479437.5.1713_15.peg | -
Thiazole synthase | 1-deoxy-D-xylulose 5-phosphate + Iminoglycine + Thiocarboxy-[ThiS protein] <=> 2-[(2R,5Z)-2-Carboxy-4-methylthiazol-5(2H)-ylidene]ethyl phosphate + 2 H2O + H+ + [ThiS protein] | cytosol | - | 479437.5.1803.peg | -
thiazole phosphate synthesis | ATP + L-cysteine + 1-deoxy-D-xylulose 5-phosphate + L-tyrosine => 4-Hydroxy-benzyl alcohol + 4-Methyl-5-(2-phosphoethyl)-thiazole + L-alanine + AMP + CO2 + H2O + H+ + Diphosphate | cytosol | - | g.1738.peg.2692 and g.1738.peg.2340 and (g.1738.peg.1359 or g.1738.peg.2188 or g.1738.peg.650 or g.1738.peg.2286) and g.1738.peg.2855 and g.1738.peg.2008 and g.1738.peg.2908 | -
Thiamin Pyrophosphokinase (Ec 2.7.6.2) | ATP + Thiamin => AMP + H+ + Thiamine diphosphate | cytosol | 2.7.6.2 | g.1738.peg.2788 | -